One subsystem of Mannheimia succiniciproducens MBEL55E SEED model (ModelSEED/ProjectNotebooks), a genome-scale metabolic model of [Mannheimia] succiniciproducens MBEL55E: 3 reactions and 2 genes.

- H2O + Melitose <=> D-Fructose + Melibiose in the cytosol. Raffinose fructohydrolase (EC 3.2.1.26), encoded by peg.853.
- H2O + 6-Phosphosucrose <=> D-glucose-6-phosphate + D-Fructose in the cytosol. Sucrose 6-phosphate fructohydrolase (EC 3.2.1.26), encoded by peg.853.
- ATP + D-Fructose <=> ADP + D-fructose-6-phosphate in the cytosol. ATP:D-fructose 6-phosphotransferase (EC 2.7.1.1), encoded by peg.1156.

Subsystem: Sucrose utilization